AGORA2 Bacteroides nov ERR2221300: Glycine, serine, alanine, and threonine metabolism
Organism: Bacteroides nov ERR2221300
15 reactions and 16 genes.

- L-aspartate + ATP → 4-Phospho-L-aspartate + ADP in the cytosol. aspartate kinase, irreversible, encoded by ERR2221300.contigs.RAST.CDS.1212 or ERR2221300.contigs.RAST.CDS.1534.
- L-Aspartate 4-semialdehyde + NADP+ + phosphate ⇌ 4-Phospho-L-aspartate + H+ + NADPH in the cytosol. aspartate-semialdehyde dehydrogenase (EC 1.2.1.11), encoded by ERR2221300.contigs.RAST.CDS.516.
- L-homoserine + NAD+ ⇌ L-Aspartate 4-semialdehyde + H+ + NADH in the cytosol. homoserine dehydrogenase (NADH) (EC 1.1.1.3), encoded by ERR2221300.contigs.RAST.CDS.1534.
- L-homoserine + NADP+ ⇌ L-Aspartate 4-semialdehyde + H+ + NADPH in the cytosol. homoserine dehydrogenase (NADPH) (EC 1.1.1.3), encoded by ERR2221300.contigs.RAST.CDS.1534.
- 3-Phospho-D-glycerate + NAD+ ⇌ 3-phosphonatooxypyruvate(3-) + H+ + NADH in the cytosol. 3-Phospho-D-glycerateNAD+ 2-oxidoreductase (EC 1.1.1.95), encoded by ERR2221300.contigs.RAST.CDS.3780 or ERR2221300.contigs.RAST.CDS.3726.
- 3-phosphonatooxypyruvate(3-) + L-glutamate → 2-Oxoglutarate + O-Phospho-L-serine in the cytosol. Phosphoserine Transaminase (EC 2.6.1.52), encoded by ERR2221300.contigs.RAST.CDS.3779.
- H2O + O-Phospho-L-serine → phosphate + L-serine in the cytosol. Phosphoserine Phosphatase (L-Serine) (EC 3.1.3.3), encoded by ERR2221300.contigs.RAST.CDS.567.
- L-serine + 5,6,7,8-Tetrahydrofolate ⇌ Glycine + H2O + 5,10-Methylenetetrahydrofolate in the cytosol. Glycine Hydroxymethyltransferase, Reversible (EC 2.1.2.1), encoded by ERR2221300.contigs.RAST.CDS.2808.
- Glycine + H+ + Lipoylprotein → S-Aminomethyldihydrolipoylprotein + CO2 in the cytosol. glycine-cleavage complex (EC 1.4.4.2), encoded by ERR2221300.contigs.RAST.CDS.3786.
- S-Aminomethyldihydrolipoylprotein + 5,6,7,8-Tetrahydrofolate → Dihydrolipolprotein + 5,10-Methylenetetrahydrofolate + Ammonium in the cytosol. glycine cleavage complex (EC 2.1.2.10), encoded by ERR2221300.contigs.RAST.CDS.665 and ERR2221300.contigs.RAST.CDS.1911.
- Dihydrolipolprotein + NAD+ → H+ + Lipoylprotein + NADH in the cytosol. glycine-cleavage complex (EC 1.8.1.4), encoded by ERR2221300.contigs.RAST.CDS.3822 or (ERR2221300.contigs.RAST.CDS.665 and ERR2221300.contigs.RAST.CDS.3786) or (unknown gene and ERR2221300.contigs.RAST.CDS.665 and unknown gene).
- Acetyl-CoA + Glycine ⇌ L-2-amino-3-oxobutanoic acid + CoA in the cytosol. glycine C-acetyltransferase (EC 2.3.1.29), encoded by ERR2221300.contigs.RAST.CDS.1208.
- L-threonine ⇌ Acetaldehyde + Glycine in the cytosol. Threonine Aldolase (EC 4.1.2.5), encoded by ERR2221300.contigs.RAST.CDS.4070.
- H2O + O-phosphonato-L-homoserine(2-) → phosphate + L-threonine in the cytosol. Threonine Synthase (EC 4.2.3.1), encoded by ERR2221300.contigs.RAST.CDS.1536.
- NAD+ + L-threonine → L-2-amino-3-oxobutanoic acid + H+ + NADH in the cytosol. L-threonine dehydrogenase (EC 1.1.1.103), encoded by ERR2221300.contigs.RAST.CDS.1207.